Nostoc-punctiforme (paromita98/RECONSTRUCTION-OF-GENOME-SCALE-METABOLIC-MODEL): UDP-N-acetyl-alpha-D-mannosaminouronate biosynthesis
Organism: Nostoc punctiforme
3 reactions and 1 gene.

1. UDP-N-acetyl-D-glucosamine 2-epimerase (rxn00292_c0), EC 5.1.3.14
   H2O + UDP-N-acetylglucosamine -> UDP + N-Acetyl-D-mannosamine  (cytosol)
   Genes: NC_010628_1_3128709_3127615

2. UDP-N-acetyl-D-glucosamine 2-epimerase (rxn00297_c0), EC 5.1.3.14
   UDP-N-acetylglucosamine <-> UDP-N-acetyl-D-mannosamine  (cytosol)
   Genes: NC_010628_1_3128709_3127615

3. N-acetyl-D-mannosamine N-acetylmannosaminohydrolase (rxn01953_c0), EC 5.1.3.14
   H2O + UDP-N-acetyl-D-mannosamine -> UDP + N-Acetyl-D-mannosamine  (cytosol)
   Genes: NC_010628_1_3128709_3127615